One subsystem of Clostridium difficile 630 (csbl/Jenior_CdifficileGENRE_2021), a genome-scale metabolic model of Clostridioides difficile 630: 7 reactions and 7 genes.
The model file names no subsystems; reactions are grouped by the subsystem or pathway that their identifiers have in BiGG, VMH, KEGG or MetaCyc, so a group may be only a fragment of its pathway.

- NAD + Isocitrate => NADH + CO2 + 2-Oxoglutarate in the cytosol. Isocitrate:NAD+ oxidoreductase (decarboxylating) (EC 1.1.1.286, 1.1.1.41), encoded by 272563_._8_._peg_._872.
- Isocitrate <=> H2O + cis-Aconitate in the cytosol. isocitrate hydro-lyase (cis-aconitate-forming) (EC 4.2.1.3), encoded by 272563_._8_._peg_._871.
- Citrate <=> H2O + cis-Aconitate in the cytosol. citrate hydro-lyase (cis-aconitate-forming) (EC 4.2.1.3, 4.2.1.4), encoded by 272563_._8_._peg_._871.
- H2O + Acetyl-CoA + Oxaloacetate => CoA + H+ + Citrate in the cytosol. acetyl-CoA:oxaloacetate C-acetyltransferase (thioester-hydrolysing) (EC 2.3.3.1, 2.3.3.16, 2.3.3.3), encoded by 272563_._8_._peg_._1040 or 272563_._8_._peg_._2022.
- H2O + Fumarate <=> L-Malate in the cytosol. Fumarate hydratase (EC 4.2.1.2), encoded by CD630_10030 and CD630_10040.
- Acetyl-CoA + Succinate <=> Acetate + 2 H+ + Succinyl-CoA in the cytosol. Succinyl-CoA synthase (EC 2.8.3.18), encoded by CD630_21960.
- ATP + CoA + Succinate => ADP + Phosphate + 2 H+ + Succinyl-CoA in the cytosol. Succinate:CoA ligase (ADP-forming) (EC 6.2.1.5), no gene assigned.

Genes: 272563_._8_._peg_._872, 272563_._8_._peg_._871, 272563_._8_._peg_._1040, 272563_._8_._peg_._2022, CD630_10030, CD630_10040, CD630_21960

Subsystem: Citrate cycle (TCA cycle)